iYL1228 strain model KP12777: Inositol Metabolism
Organism: Klebsiella pneumoniae strain KP12777
6 reactions and 7 genes.

1. Inositol 2-dehydrogenase, EC 1.1.1.18
   Myo-Inositol + NAD+ -> 2-Inosose + H+ + NADH  (cytosol)
   Genes: KPN_00507 or KPN_04675

2. 2-Inosose dehydratase, EC 4.2.1.44
   2-Inosose -> D-2,3-Diketo 4-deoxy-epi-inositol + H2O  (cytosol)
   Genes: KPN_04677

3. D-2,3-Diketo 4-deoxy-epi-inositol dehydratase, EC 3.7.1
   D-2,3-Diketo 4-deoxy-epi-inositol + H2O -> 2-Deoxy-5-keto-D-gluconic acid + H+  (cytosol)
   Genes: KPN_04671 and KPN_04674

4. 2-Deoxy-5-Keto-D-gluconate kinase, EC 2.7.1.92
   ATP C10H12N5O13P3 + 2-Deoxy-5-keto-D-gluconic acid -> ADP C10H12N5O10P2 + 2-Deoxy-5-keto-D-gluconic acid 6-phosphate + H+  (cytosol)
   Genes: KPN_04673

5. 2-Deoxy-5-keto-D-gluconate 6-phosphate aldolase, EC 4.1.2.29
   2-Deoxy-5-keto-D-gluconic acid 6-phosphate -> Dihydroxyacetone phosphate + Malonate semialdehyde  (cytosol)

6. Methylmalonate-semialdehyde dehydrogenase (malonic semialdehyde), EC 1.2.1, 1.2.1.18, 1.2.1.27
   CoA + Malonate semialdehyde + NAD+ -> Acetyl-CoA + CO2 + NADH  (cytosol)
   Genes: KPN_04670